One subsystem of Lactobacillus fermentum strain SNUV175 (Tjmoutinho/Lactobacillus), a genome-scale metabolic model of Limosilactobacillus fermentum: 8 reactions and 7 genes.
The model file names no subsystems; reactions are grouped by the subsystem or pathway that their identifiers have in BiGG, VMH, KEGG or MetaCyc, so a group may be only a fragment of its pathway.

- D-Ribulose5-phosphate -> Formate + H+ + 3-4-dihydroxy-2-butanone4-phosphate in the cytosol. D-ribulose 5-phosphate formate-lyase (L-3,4-dihydroxybutan-2-one 4-phosphate-forming) (EC 4.1.99.12), encoded by (1613_._127_._peg_._1555 or 1613_._127_._peg_._89) and 1613_._127_._peg_._89.
- 4--1-D-Ribitylamino-5-aminouracil + 3-4-dihydroxy-2-butanone4-phosphate <-> 2 H2O + Phosphate + H+ + 6-7-Dimethyl-8--1-D-ribityllumazine in the cytosol. 5-amino-6-(D-ribitylamino)uracil butanedionetransferase (EC 2.5.1.78), encoded by 1613_._127_._peg_._90.
- H+ + 2 6-7-Dimethyl-8--1-D-ribityllumazine -> Riboflavin + 4--1-D-Ribitylamino-5-aminouracil in the cytosol. 6,7-Dimethyl-8-(1-D-ribityl)lumazine:6,7-dimethyl-8-(1-D-ribityl)lumazine 2,3-butanediyltransferase (EC 2.5.1.9), encoded by 1613_._127_._peg_._88.
- ATP + Riboflavin <-> ADP + FMN + H+ in the cytosol. ATP:riboflavin 5'-phosphotransferase (EC 2.7.1.26), encoded by 1613_._127_._peg_._143 and 1613_._127_._peg_._143.
- ATP + FMN -> PPi + FAD in the cytosol. ATP:FMN adenylyltransferase (EC 2.7.7.2), encoded by 1613_._127_._peg_._143 and 1613_._127_._peg_._143.
- 3 H2O + GTP -> PPi + Formate + 3 H+ + 2,5-Diamino-6-(5'-phosphoribosylamino)-4-pyrimidineone in the cytosol. GTP 7,8-8,9-dihydrolase (diphosphate-forming) (EC 3.5.4.25), encoded by 1613_._127_._peg_._89.
- H2O + H+ + 2,5-Diamino-6-(5'-phosphoribosylamino)-4-pyrimidineone -> NH3 + 5-Amino-6--5-phosphoribosylaminouracil in the cytosol. 2,5-Diamino-6-hydroxy-4-(5-phosphoribosylamino)-pyrimidine 2-aminohydrolase (EC 3.5.4.26), encoded by (1613_._127_._peg_._87 and 1613_._127_._peg_._87) or 1613_._127_._peg_._2051.
- NADP + 5-Amino-6--5-phosphoribitylaminouracil <-> NADPH + H+ + 5-Amino-6--5-phosphoribosylaminouracil in the cytosol. 5-amino-6-(5-phosphoribitylamino)uracil:NADP+ 1'-oxidoreductase (EC 1.1.1.193), encoded by 1613_._127_._peg_._87 or 1613_._127_._peg_._87.

Subsystem: Riboflavin metabolism